Folate metabolism in Helicobacter pylori Hp P 4
Subsystem of AGORA2 Helicobacter pylori Hp P 4, a genome-scale metabolic model of Helicobacter pylori Hp P 4, version 2.01. It holds 25 reactions and 21 genes.
Reactions are grouped by the subsystem they have in other AGORA2 strains.

1. 4-amino-4-deoxychorismate synthase (ADCS), EC 2.6.1.85
   chorismate + L-glutamine → 4-amino-4-deoxychorismate + L-glutamate  (cytoplasm)
   Genes: 992075.3.1522_21.peg or 992075.3.496_22.peg

2. 4-aminobenzoate synthase (ADCL), EC 4.1.3.38
   4-amino-4-deoxychorismate → 4-Aminobenzoate + H+ + Pyruvate  (cytoplasm)
   Genes: 992075.3.496_22.peg

3. dihydropteroate synthase (DHPS), EC 2.5.1.15
   2-Amino-4-hydroxy-6-hydroxymethyl-7,8-dihydropteridine + 4-Aminobenzoate → Dihydropteroate + H2O  (cytoplasm)
   Genes: WP_000636050.1 or AYS44_RS07105 or WP_000762563.1

4. dihydrofolate synthase (DHFS), EC 6.3.2.12
   ATP + Dihydropteroate + L-glutamate → ADP + 7,8-Dihydrofolate + H+ + phosphate  (cytoplasm)
   Genes: 992075.3.146_11_19.peg

5. dihydrofolate reductase (DHFOR2), EC 1.5.1.3
   7,8-Dihydrofolate + NADP+ ⇌ Folate + NADPH  (cytoplasm)
   Genes: AYS44_RS07105

6. Dihydrofolate Reductase (DHFR), EC 1.5.1.3
   7,8-Dihydrofolate + H+ + NADPH ⇌ NADP+ + 5,6,7,8-Tetrahydrofolate  (cytoplasm)
   Genes: 992075.3.1471_13.peg

7. 5-Formyltetrahydrofolate:L-glutamate N-formiminotransferase (5MTHFGLUNFT)
   5-formyltetrahydrofolate(2-) + L-glutamate ⇌ H+ + N-Formyl-L-glutamate + 5,6,7,8-Tetrahydrofolate  (cytoplasm)
   Genes: WP_001223525.1 or AYS44_RS04895

8. TetrahydrofolateL-glutamate gamma-ligase (ADP-forming) (FPGS_tm), EC 6.3.2.17
   ATP + L-glutamate + 5,6,7,8-Tetrahydrofolate → ADP + H+ + phosphate + Tetrahydrofolyl-[Glu](2)  (cytoplasm)
   Genes: 992075.3.146_11_19.peg

9. Glutamate formiminotransferase (EC 2.1.2.5) @ Glutamate formyltransferase (GLUFORT)
   5-Formiminotetrahydrofolate + L-glutamate ⇌ N-Formimidoyl-L-glutamate + H+ + 5,6,7,8-Tetrahydrofolate  (cytoplasm)
   Genes: WP_001223525.1 or AYS44_RS04895

10. dihydropteroate synthase (FOLD3), EC 2.5.1.15
   2-Amino-4-hydroxy-6-hydroxymethyl-7,8-dihydropteridine diphosphate + 4-Aminobenzoate → Dihydropteroate + Diphosphate  (cytoplasm)
   Genes: 992075.3.1471_13.peg

11. Folylpolyglutamate Synthetase (10Fthf) (FPGS7), EC 6.3.2.17
   10-Formyltetrahydrofolate + ATP + 4 L-glutamate → 10-formyltetrahydrofolate-[Glu](5) + ADP + 3 H2O + H+ + phosphate  (cytoplasm)
   Genes: AYS44_RS00690 and (AYS44_RS00690 or WP_000797929.1)

12. Meso-diaminopimelate D-dehydrogenase (DAPMDH), EC 1.4.1.16
   meso-2,6-Diaminoheptanedioate + H2O + NADP+ ⇌ H+ + L-2-Amino-6-oxopimelate + NADPH + Ammonium  (cytoplasm)
   Genes: 992075.3.493.peg

13. Dihydroneopterin triphosphate pyrophosphatase (DNTPPA), EC 3.6.1.-
   7,8-dihydroneopterin 3-triphosphate(4-) + H2O → Dihydroneopterin monophosphate + H+ + Diphosphate  (cytoplasm)

14. Dihydroneopterin monophosphate dephosphorylase (DNMPPA), EC 3.6.1.-
   Dihydroneopterin monophosphate + H2O → Dihydroneopterin + phosphate  (cytoplasm)

15. dihydroneopterin aldolase (DHNPA), EC 4.1.2.25
   Dihydroneopterin → 2-Amino-4-hydroxy-6-hydroxymethyl-7,8-dihydropteridine + glycolaldehyde  (cytoplasm)
   Genes: 992075.3.1165_7.peg or 992075.3.73_7.peg

16. 2-amino-4-hydroxy-6-hydroxymethyldihydropteridine diphosphokinase (HPPK), EC 2.7.6.3
   2-Amino-4-hydroxy-6-hydroxymethyl-7,8-dihydropteridine + ATP → 2-Amino-4-hydroxy-6-hydroxymethyl-7,8-dihydropteridine diphosphate + AMP + H+  (cytoplasm)
   Genes: 992075.3.614.peg

17. 5-Formethyltetrahydrofolate Cyclo-Ligase (FTHFCL), EC 6.3.3.2
   5-formyltetrahydrofolate(2-) + ATP → ADP + 5,10-Methenyltetrahydrofolate + phosphate  (cytoplasm)
   Genes: AYS44_RS04610 or WP_000816520.1

18. Methenyltetrahydrofolate Cyclohydrolase (MTHFC), EC 3.5.4.9
   H2O + 5,10-Methenyltetrahydrofolate ⇌ 10-Formyltetrahydrofolate + H+  (cytoplasm)
   Genes: AYS44_RS03695 and AYS44_RS03695

19. formyltetrahydrofolate deformylase (FTHFD), EC 3.5.1.10
   10-Formyltetrahydrofolate + H2O → Formate + H+ + 5,6,7,8-Tetrahydrofolate  (cytoplasm)
   Genes: AYS44_RS08025 or WP_001897342.1

20. Methylenetetrahydrofolate Dehydrogenase (NADP) (MTHFD), EC 1.5.1.5
   5,10-Methylenetetrahydrofolate + NADP+ ⇌ 5,10-Methenyltetrahydrofolate + NADPH  (cytoplasm)
   Genes: AYS44_RS03695 and AYS44_RS03695

21. GTP 7, 8-8, 9-Dihydrolase (r0120), EC 3.5.4.16
   GTP + H2O → Formamidopyrimidine nucleoside triphosphate  (cytoplasm)
   Genes: AYS44_RS06220

22. Formamidopyrimidine Nucleoside Triphosphate 7, 8-8, 9-Dihydrolase (r0775), EC 3.5.4.16
   Formamidopyrimidine nucleoside triphosphate + H2O → 2,5-Diaminopyrimidine nucleoside triphosphate + Formate + H+  (cytoplasm)
   Genes: AYS44_RS06220

23. GTP 7, 8-8, 9-Dihydrolase (r0777), EC 3.5.4.16
   2,5-Diaminopyrimidine nucleoside triphosphate → 2,5-Diamino-6-(5-triphosphoryl-3,4-trihydroxy-2-oxopentyl)- amino-4-oxopyrimidine  (cytoplasm)
   Genes: AYS44_RS06220

24. 2-Amino-4-Hydroxy-6- (Erythro-1, 2, 3-Trihydroxypropyl) Dihydropteridine Triphosphate 7, 8-8, 9-Dihydrolase (r0708), EC 3.5.4.16
   7,8-dihydroneopterin 3-triphosphate(4-) + H2O → 2,5-Diamino-6-(5-triphosphoryl-3,4-trihydroxy-2-oxopentyl)- amino-4-oxopyrimidine  (cytoplasm)
   Genes: AYS44_RS06220

25. 5-Methyltetrahydrofolate:NAD+ Oxidoreductase / Ec:1.5.1.20 (r0792)
   5-Methyltetrahydrofolate + NAD+ ⇌ 2 H+ + 5,10-Methylenetetrahydrofolate + NADH  (cytoplasm)